Cardiolipin Biosynthesis CL(16:0/18:3(9Z,12Z,15Z)/18:3(9Z,12Z,15Z)/20:3(5Z,8Z,11Z)) (SMP0083836, PW084854)

Organism: Caenorhabditis elegans
Category: Metabolite Pathway / Metabolic

Summary:
Cardiolipin (CL) is an important component of the inner mitochondrial membrane where it constitutes about 20% of the total lipid composition. It is essential for the optimal function of numerous enzymes that are involved in mitochondrial energy metabolism (Wikipedia). Cardiolipin biosynthesis occurs mainly in the mitochondria, but there also exists an alternative synthesis route for CDP-diacylglycerol that takes place in the endoplasmic reticulum. This second route may supplement this pathway. All membrane-localized enzymes are coloured dark green in the image. First, dihydroxyacetone phosphate (or glycerone phosphate) from glycolysis is used by the cytosolic enzyme glycerol-3-phosphate dehydrogenase [NAD(+)] to synthesize sn-glycerol 3-phosphate. Second, the mitochondrial outer membrane enzyme glycerol-3-phosphate acyltransferase esterifies an acyl-group to the sn-1 position of sn-glycerol 3-phosphate to form 1-acyl-sn-glycerol 3-phosphate (lysophosphatidic acid or LPA). Third, the enzyme 1-acyl-sn-glycerol-3-phosphate acyltransferase converts LPA into phosphatidic acid (PA or 1,2-diacyl-sn-glycerol 3-phosphate) by esterifying an acyl-group to the sn-2 position of the glycerol backbone. PA is then transferred to the inner mitochondrial membrane to continue cardiolipin synthesis. Fourth, magnesium-dependent phosphatidate cytidylyltransferase catalyzes the conversion of PA into CDP-diacylglycerol. Fifth, CDP-diacylglycerol--glycerol-3-phosphate 3-phosphatidyltransferase synthesizes phosphatidylglycerophosphate (PGP). Sixth, phosphatidylglycerophosphatase and protein-tyrosine phosphatase dephosphorylates PGP to form phosphatidylglycerol (PG). Last, cardiolipin synthase catalyzes the synthesis of cardiolipin by transferring a phosphatidyl group from a second CDP-diacylglycerol to PG.

Reactions:
1. NADH + Dihydroxyacetone phosphate + Hydrogen Ion => NAD + Glycerol 3-phosphate; catalysed by Glycerol-3-phosphate dehydrogenase [NAD(+)], cytoplasmic (gpdh-2)
2. Palmityl-CoA + Glycerol 3-phosphate => Coenzyme A + LPA(16:0/0:0); catalysed by Probable glycerol-3-phosphate acyltransferase, mitochondrial (acl-6)
3. alpha-Linolenoyl-CoA + LPA(16:0/0:0) => Coenzyme A + PA(16:0/18:3(9Z,12Z,15Z)); catalysed by Putative 1-acyl-sn-glycerol-3-phosphate acyltransferase acl-1 (acl-1)
4. Transport: PA(16:0/18:3(9Z,12Z,15Z)) [Mitochondrial Outer Membrane] => PA(16:0/18:3(9Z,12Z,15Z)) [Mitochondrial Inner Membrane]
5. PA(16:0/18:3(9Z,12Z,15Z)) + Cytidine triphosphate => CDP-DG(16:0/18:3(9Z,12Z,15Z)) + Pyrophosphate; catalysed by Phosphatidate cytidylyltransferase (cdgs-1); EC 2.7.7.41
6. CDP-DG(16:0/18:3(9Z,12Z,15Z)) + Glycerol 3-phosphate => Cytidine monophosphate + PGP(16:0/18:3(9Z,12Z,15Z)); catalysed by CDP-diacylglycerol--glycerol-3-phosphate 3-phosphatidyltransferase (pgs-1); EC 2.7.8.5
7. Water + PGP(16:0/18:3(9Z,12Z,15Z)) => PG(16:0/18:3(9Z,12Z,15Z)) + Phosphate; catalysed by Uncharacterized protein (F13D11.3)
8. CDP-DG(18:3(9Z,12Z,15Z)/20:3(5Z,8Z,11Z)) + PG(16:0/18:3(9Z,12Z,15Z)) => Cytidine monophosphate + CL(16:0/18:3(9Z,12Z,15Z)/18:3(9Z,12Z,15Z)/20:3(5Z,8Z,11Z)); catalysed by Probable cardiolipin synthase (CMP-forming) (crls-1)

Linked pathways:
Glycolysis via Dihydroxyacetone phosphate

Proteins:
Probable glycerol-3-phosphate dehydrogenase 2 (gpdh-2, P34517); Probable cardiolipin synthase (CMP-forming) (crls-1, O01916); Uncharacterized protein (F13D11.3, Q19388); CDP-diacylglycerol--glycerol-3-phosphate 3-phosphatidyltransferase (pgs-1, Q9BL79); Phosphatidate cytidylyltransferase (cdgs-1, P53439); Putative 1-acyl-sn-glycerol-3-phosphate acyltransferase acl-1 (acl-1, Q93841); Probable glycerol-3-phosphate acyltransferase, mitochondrial (acl-6, Q22949)

Metabolites:
CDP-DG(16:0/18:3(9Z,12Z,15Z)); CDP-DG(18:3(9Z,12Z,15Z)/20:3(5Z,8Z,11Z)); CL(16:0/18:3(9Z,12Z,15Z)/18:3(9Z,12Z,15Z)/20:3(5Z,8Z,11Z)); Coenzyme A; Cytidine monophosphate; Cytidine triphosphate; Dihydroxyacetone phosphate; Glycerol 3-phosphate; Hydrogen Ion; LPA(16:0/0:0); NAD; NADH; PA(16:0/18:3(9Z,12Z,15Z)); PG(16:0/18:3(9Z,12Z,15Z)); PGP(16:0/18:3(9Z,12Z,15Z)); Palmityl-CoA; Phosphate; Pyrophosphate; Water; alpha-Linolenoyl-CoA

References:
PMID 22409430, PMID 28978773, PMID 26121959, PMID 7906398, PMID 9851916, PMID 24449268